Lactobacillus plantarum strain TMW 1.708 (Tjmoutinho/Lactobacillus): Fructose and mannose metabolism
Organism: Lactiplantibacillus plantarum
7 reactions and 8 genes.
The model file names no subsystems; reactions are grouped by the subsystem or pathway that their identifiers have in BiGG, VMH, KEGG or MetaCyc, so a group may be only a fragment of its pathway.

1. D-sorbitol-6-phosphate:NAD 2-oxidoreductase (rxn03886_c), EC 1.1.1.140
   NAD + Sorbitol 6-phosphate <=> NADH + H+ + D-fructose-6-phosphate  (cytosol)
   Genes: 1590_._471_._peg_._3005 or 1590_._471_._peg_._3005

2. ATP:6-deoxy-L-galactose 1-phosphotransferase (rxn02262_c), EC 2.7.1.52
   ATP + L-Fucose <=> ADP + H+ + L-Fucose 1-phosphate  (cytosol)
   Genes: 1590_._471_._peg_._1796

3. ATP:D-fructose 1-phosphotransferase (rxn00627_c), EC 2.7.1.3
   ATP + D-Fructose <=> ADP + H+ + D-fructose-1-phosphate  (cytosol)
   Genes: 1590_._471_._peg_._786

4. ATP:D-fructose-1-phosphate 6-phosphotransferase (rxn01492_c), EC 2.7.1.56
   ATP + D-fructose-1-phosphate <=> ADP + H+ + D-fructose-1,6-bisphosphate  (cytosol)
   Genes: 1590_._471_._peg_._1796 or 1590_._471_._peg_._2907

5. D-Fructose 1-phosphate D-glyceraldehyde-3-phosphate-lyase (rxn01870_c), EC 4.1.2.13
   D-fructose-1-phosphate <=> Glycerone-phosphate + D-Glyceraldehyde  (cytosol)
   Genes: 1590_._471_._peg_._285

6. L-Rhamnulose-1-phosphate lactaldehyde-lyase (rxn01621_c), EC 4.1.2.19
   L-Rhamnulose 1-phosphate <=> Glycerone-phosphate + L-Lactaldehyde  (cytosol)
   Genes: 1590_._471_._peg_._2228 or 1590_._471_._peg_._2959

7. ATP:D-glyceraldehyde 3-phosphotransferase (rxn00780_c), EC 2.7.1.28
   ATP + D-Glyceraldehyde <=> ADP + H+ + Glyceraldehyde3-phosphate  (cytosol)
   Genes: 1590_._471_._peg_._2739